One subsystem of HOT1A3_DRAM_genome_annotated_KO_2023_05_03_10_00_30_gapfill_model_SEED_model (wosnat/HOT1A3-model), a genome-scale metabolic model of an organism or community that the file does not name: 14 reactions and 8 genes.
The model file names no subsystems; reactions are grouped by the subsystem or pathway that their identifiers have in BiGG, VMH, KEGG or MetaCyc, so a group may be only a fragment of its pathway.

1. 5-methyltetrahydrofolate:NADP+ oxidoreductase, EC 1.5.1.20
   NADP + 5-Methyltetrahydrofolate ⇌ NADPH + H+ + 5-10-Methylenetetrahydrofolate  (cytosol_0)
   Genes: ACZ81_RS17710

2. 5,10-methylenetetrahydrofolate:NADP+ oxidoreductase, EC 1.5.1.5
   NADP + 5-10-Methylenetetrahydrofolate ⇌ NADPH + 5-10-Methenyltetrahydrofolate  (cytosol_0)
   Genes: ACZ81_RS13385

3. 5,10-Methenyltetrahydrofolate 5-hydrolase(decyclizing), EC 3.5.4.9
   H2O + 5-10-Methenyltetrahydrofolate ⇌ H+ + 10-Formyltetrahydrofolate  (cytosol_0)
   Genes: ACZ81_RS13385

4. 10-Formyltetrahydrofolate:L-methionyl-tRNA N-formyltransferase, EC 2.1.2.9
   10-Formyltetrahydrofolate + L-Methionyl-tRNA ⇌ H+ + Tetrahydrofolate + N-Formylmethionyl-tRNA  (cytosol_0)
   Genes: ACZ81_RS00095

5. rxn03005, EC 2.1.2.2
   2 H+ + Tetrahydrofolate + N-Formyl-GAR ⇌ H2O + 5-10-Methenyltetrahydrofolate + GAR  (cytosol_0)
   Genes: ACZ81_RS10825

6. S Aminomethyldihydrolipoylprotein 6S tetrahydrofolate aminomethyltransferase ammonia forming, EC 2.1.2.10
   H2O + 5-10-Methenyltetrahydrofolate ⇌ H+ + 5-Formyltetrahydrofolate  (cytosol_0)
   Genes: ACZ81_RS14470

7. 5-Formyltetrahydrofolate cyclo-ligase (ADP-forming), EC 6.3.3.2
   ATP + 5-Formyltetrahydrofolate → ADP + Phosphate + 5-10-Methenyltetrahydrofolate  (cytosol_0)
   Genes: ACZ81_RS14585

8. 5,6,7,8-Tetrahydrofolate:NAD+ oxidoreductase, EC 1.5.1.3
   2 NAD + Tetrahydrofolate ⇌ 2 NADH + 2 H+ + Folate  (cytosol_0)
   Genes: ACZ81_RS02710

9. Dihydrofolate:NAD+ oxidoreductase, EC 1.5.1.3
   NAD + Dihydrofolate ⇌ NADH + H+ + Folate  (cytosol_0)
   Genes: ACZ81_RS02710

10. Dihydrofolate:NADP+ oxidoreductase, EC 1.5.1.3
   NADP + Dihydrofolate ⇌ NADPH + H+ + Folate  (cytosol_0)
   Genes: ACZ81_RS02710

11. 5 6 7 8 tetrahydrofolate NADP plus oxidoreductase, EC 1.5.1.3
   2 NADPH + 2 H+ + Folate ⇌ 2 NADP + Tetrahydrofolate  (cytosol_0)
   Genes: ACZ81_RS02710

12. 5,6,7,8-Tetrahydrofolate:NAD+ oxidoreductase, EC 1.5.1.3
   NAD + Tetrahydrofolate ⇌ NADH + H+ + Dihydrofolate  (cytosol_0)
   Genes: ACZ81_RS18150 or ACZ81_RS02710

13. 5,6,7,8-Tetrahydrofolate:NADP+ oxidoreductase, EC 1.5.1.3
   NADP + Tetrahydrofolate ⇌ NADPH + H+ + Dihydrofolate  (cytosol_0)
   Genes: ACZ81_RS18150 or ACZ81_RS02710

14. 5-methyltetrahydrofolate:NAD+ oxidoreductase, EC 1.5.1.20
   NAD + 5-Methyltetrahydrofolate ⇌ NADH + H+ + 5-10-Methylenetetrahydrofolate  (cytosol_0)
   Genes: ACZ81_RS17710

Subsystem: One carbon pool by folate